# Cardiolipin Biosynthesis CL(i-12:0/i-21:0/i-21:0/i-13:0) (SMP0054247, PW055155)

Organism: Homo sapiens
Category: Disease

## Summary
Cardiolipin (CL) is an important component of the inner mitochondrial membrane where it constitutes about 20% of the total lipid composition. It is essential for the optimal function of numerous enzymes that are involved in mitochondrial energy metabolism. (Wikipedia) Cardiolipin biosynthesis occurs mainly in the mitochondria, but there also exists an alternative synthesis route for CDP-diacylglycerol that takes place in the endoplasmic reticulum. This second route may supplement this pathway. All membrane-localized enzymes are coloured dark green in the image. First, dihydroxyacetone phosphate (or glycerone phosphate) from glycolysis is used by the cytosolic enzyme glycerol-3-phosphate dehydrogenase [NAD(+)] to synthesize sn-glycerol 3-phosphate. Second, the mitochondrial outer membrane enzyme glycerol-3-phosphate acyltransferase esterifies an acyl-group to the sn-1 position of sn-glycerol 3-phosphate to form 1-acyl-sn-glycerol 3-phosphate (lysophosphatidic acid or LPA). Third, the enzyme 1-acyl-sn-glycerol-3-phosphate acyltransferase converts LPA into phosphatidic acid (PA or 1,2-diacyl-sn-glycerol 3-phosphate) by esterifying an acyl-group to the sn-2 position of the glycerol backbone. PA is then transferred to the inner mitochondrial membrane to continue cardiolipin synthesis. Fourth, magnesium-dependent phosphatidate cytidylyltransferase catalyzes the conversion of PA into CDP-diacylglycerol. Fifth, CDP-diacylglycerol--glycerol-3-phosphate 3-phosphatidyltransferase synthesizes phosphatidylglycerophosphate (PGP). Sixth, phosphatidylglycerophosphatase and protein-tyrosine phosphatase dephosphorylates PGP to form phosphatidylglycerol (PG). Last, cardiolipin synthase catalyzes the synthesis of cardiolipin by transferring a phosphatidyl group from a second CDP-diacylglycerol to PG. It requires a divalent metal cation cofactor. Newly synthesized cardiolipins undergo remodeling, a process carried out by the enzyme tafazzin. A mutated tafazzin gene disrupts this post-synthetic remodeling and causes Barth syndrome (BTHS), an X-linked human disease (PMID: 16973164). BTHS patients seem to lack acyl specificity and consequently, many potential cardiolipin species can exist (PMID: 16226238).

## Steps
1. NADH + Dihydroxyacetone phosphate + Hydrogen Ion => NAD + Glycerol 3-phosphate; catalyst: Glycerol-3-phosphate dehydrogenase [NAD(+)], cytoplasmic (GPD1)
2. Isododecanoyl-CoA + Glycerol 3-phosphate => Coenzyme A + LPA(i-12:0/0:0); catalyst: Glycerol-3-phosphate acyltransferase 1, mitochondrial (GPAM)
3. LPA(i-12:0/0:0) + Isoheneicosanoyl-CoA => Coenzyme A + PA(i-12:0/i-21:0); catalyst: 1-acyl-sn-glycerol-3-phosphate acyltransferase epsilon (AGPAT5)
4. Cytidine triphosphate + PA(i-12:0/i-21:0) => CDP-DG(i-12:0/i-21:0) + Pyrophosphate; catalyst: Phosphatidate cytidylyltransferase 2 (CDS2); EC 2.7.7.41
5. CDP-DG(i-12:0/i-21:0) + Glycerol 3-phosphate => Cytidine monophosphate + PGP(i-12:0/i-21:0); catalyst: CDP-diacylglycerol--glycerol-3-phosphate 3-phosphatidyltransferase, mitochondrial (PGS1); EC 2.7.8.5
6. Water + PGP(i-12:0/i-21:0) => Phosphate + PG(i-12:0/i-21:0); catalyst: Phosphatidylglycerophosphatase and protein-tyrosine phosphatase 1 (PTPMT1)
7. CDP-DG(i-21:0/i-13:0) + PG(i-12:0/i-21:0) => Cytidine monophosphate + CL(i-12:0/i-21:0/i-21:0/i-13:0); catalyst: Cardiolipin synthase (CRLS1)

## Linked pathways
Glycolysis via Dihydroxyacetone phosphate

## Proteins
Phosphatidate cytidylyltransferase 2 (CDS2, O95674); Cardiolipin synthase (CRLS1, Q9UJA2); CDP-diacylglycerol--glycerol-3-phosphate 3-phosphatidyltransferase, mitochondrial (PGS1, Q32NB8); Glycerol-3-phosphate acyltransferase 1, mitochondrial (GPAM, Q9HCL2); Glycerol-3-phosphate dehydrogenase [NAD(+)], cytoplasmic (GPD1, P21695); Phosphatidylglycerophosphatase and protein-tyrosine phosphatase 1 (PTPMT1, Q8WUK0); 1-acyl-sn-glycerol-3-phosphate acyltransferase epsilon (AGPAT5, Q9NUQ2)

## Metabolites
CDP-DG(i-12:0/i-21:0); CDP-DG(i-21:0/i-13:0); CL(i-12:0/i-21:0/i-21:0/i-13:0); Coenzyme A; Cytidine monophosphate; Cytidine triphosphate; Dihydroxyacetone phosphate; Glycerol 3-phosphate; Hydrogen Ion; Isododecanoyl-CoA; Isoheneicosanoyl-CoA; LPA(i-12:0/0:0); NAD; NADH; PA(i-12:0/i-21:0); PG(i-12:0/i-21:0); PGP(i-12:0/i-21:0); Phosphate; Pyrophosphate; Water

## References
PMID 16678169, PMID 21173190, PMID 22409430, PMID 18238778, PMID 16460752, PMID 24549054, PMID 7772607, PMID 14702039, PMID 17974005